The Consensus Genome-Scale Metabolic Model of Yeast (hongzhonglu/digital_cell_course): Transport [c, er]
Organism: Saccharomyces cerevisiae S288C
27 reactions and 3 genes.

reaction | equation | compartment | EC | gene rule | PMID
1D-myo-inositol 1-phosphate transport | 1D-myo-inositol 1-phosphate [endoplasmic reticulum] ⇌ 1D-myo-inositol 1-phosphate [cytoplasm] | several | - | - | -
ADP transport | ADP [cytoplasm] ⇌ ADP [endoplasmic reticulum] | several | - | - | -
ATP transport | ATP [cytoplasm] ⇌ ATP [endoplasmic reticulum] | several | - | - | -
CO2 transport | CO2 [cytoplasm] ⇌ CO2 [endoplasmic reticulum] | several | - | - | -
coenzyme A transport | CoA [cytoplasm] ⇌ CoA [endoplasmic reticulum] | several | - | - | -
dolichol phosphate transport | dolichyl phosphate [cytoplasm] ⇌ dolichyl phosphate [endoplasmic reticulum] | several | - | - | -
ergosta-5,6,22,24,(28)-tetraen-3beta-ol transport | ergosta-5,7,22,24(28)-tetraen-3beta-ol [cytoplasm] ⇌ ergosta-5,7,22,24(28)-tetraen-3beta-ol [endoplasmic reticulum] | several | - | - | -
ergosterol transport | ergosterol [endoplasmic reticulum] ⇌ ergosterol [cytoplasm] | several | - | - | -
H+ diffusion | H+ [cytoplasm] ⇌ H+ [endoplasmic reticulum] | several | - | - | -
hexacosanoyl-CoA transport | hexacosanoyl-CoA [cytoplasm] ⇌ hexacosanoyl-CoA [endoplasmic reticulum] | several | - | - | -
mannan transport | mannan [cytoplasm] ⇌ mannan [endoplasmic reticulum] | several | - | - | -
NADP(+) transport | NADP(+) [cytoplasm] ⇌ NADP(+) [endoplasmic reticulum] | several | - | - | -
NADPH transport | NADPH [cytoplasm] ⇌ NADPH [endoplasmic reticulum] | several | - | - | -
O2 transport | oxygen [cytoplasm] ⇌ oxygen [endoplasmic reticulum] | several | - | - | -
palmitoyl-CoA transport | palmitoyl-CoA [cytoplasm] ⇌ palmitoyl-CoA [endoplasmic reticulum] | several | - | - | -
squalene transport | squalene [cytoplasm] ⇌ squalene [endoplasmic reticulum] | several | - | - | -
squalene-2,3-epoxide transport | (S)-2,3-epoxysqualene [endoplasmic reticulum] ⇌ (S)-2,3-epoxysqualene [cytoplasm] | several | - | - | -
tetracosanoyl-CoA transport | tetracosanoyl-CoA [cytoplasm] ⇌ tetracosanoyl-CoA [endoplasmic reticulum] | several | - | - | -
water diffusion | H2O [cytoplasm] ⇌ H2O [endoplasmic reticulum] | several | - | AQY2 or AQY1 | -
long-chain base transport | long-chain base backbone [endoplasmic reticulum] → long-chain base backbone [cytoplasm] | several | - | - | -
long-chain base phosphate transport | long-chain base phosphate backbone [endoplasmic reticulum] → long-chain base phosphate backbone [cytoplasm] | several | - | - | -
Manganese-transporting ATPase 1 (EC 3.6.3.-) | ATP [cytoplasm] + H2O [cytoplasm] + Mn(2+) [cytoplasm] ⇌ ADP [cytoplasm] + H+ [cytoplasm] + phosphate [cytoplasm] + Mn(2+) [endoplasmic reticulum] | several | 3.6.3.- | SPF1 | -
acetate transport | acetate [cytoplasm] ⇌ acetate [endoplasmic reticulum] | several | - | - | -
O-phosphoethanolamine transport | H+ [cytoplasm] + O-phosphoethanolamine [cytoplasm] ⇌ H+ [endoplasmic reticulum] + O-phosphoethanolamine [endoplasmic reticulum] | several | - | - | -
UMP transport | UMP [cytoplasm] ⇌ UMP [endoplasmic reticulum] | several | - | - | -
glutathione transport | glutathione [cytoplasm] ⇌ glutathione [endoplasmic reticulum] | several | - | - | -
UDP-D-glucose transport | UDP-D-glucose [cytoplasm] ⇌ UDP-D-glucose [endoplasmic reticulum] | several | - | - | -

Genes: AQY2, AQY1, SPF1